Membrane Lipid Metabolism in an organism or community that the file does not name
Subsystem of JX_bin_23_pep (JianfengLiu1/Biohydrogen_GEMs_iMeta), a genome-scale metabolic model of an organism or community that the file does not name. It holds 10 reactions and 2 genes.
The model file names no subsystems; reactions are grouped by the subsystem or pathway that their identifiers have in BiGG, VMH, KEGG or MetaCyc, so a group may be only a fragment of its pathway.

reaction | equation | compartment | EC | gene rule | PMID
ACACT11: 3-ketoacyl-CoA thiolase | 3-Oxohexanoyl-CoA + CoA -> Acetyl-CoA + Butanoyl-CoA | cytosol | - | - | -
ACACT5r: Acetyl-CoA C-acyltransferase (decanoyl-CoA) (r) | Acetyl-CoA + Decanoyl-CoA (n-C10:0CoA) <-> 3-Oxododecanoyl-CoA + CoA | cytosol | 2.3.1.9 | - | -
ACCOAC: Acetyl-CoA carboxylase | Acetyl-CoA + ATP + Bicarbonate -> ADP + H+ + Malonyl CoA + Phosphate | cytosol | 6.4.1.2 | - | -
MCOATA: Malonyl-CoA-ACP transacylase | Acyl carrier protein + Malonyl CoA <-> CoA + Malonyl-[acyl-carrier protein] | cytosol | 2.3.1.-, 2.3.1.0, 2.3.1.39, 2.3.1.85, 2.3.1.86 | JX_bin_23_GM000250 or (JX_bin_23_GM000008 and JX_bin_23_GM000250) | -
ACOAD5f: Acyl-CoA dehydrogenase (dodecanoyl-CoA) | Dodecanoyl-CoA (n-C12:0CoA) + FAD <-> Trans-Dodec-2-enoyl-CoA + FADH2 | cytosol | 1.3.3.6, 1.3.8.7, 1.3.8.8, 1.3.99.-, 1.3.99.3 | - | -
ACOAD7f: Acyl-CoA dehydrogenase (hexadecanoyl-CoA) | FAD + Palmitoyl-CoA (n-C16:0CoA) <-> FADH2 + Trans-Hexadec-2-enoyl-CoA | cytosol | 1.3.3.6, 1.3.8.7, 1.3.8.8, 1.3.8.9, 1.3.99.-, 1.3.99.3 | - | -
CTECOAI7: 3-cis-2-trans-enoyl-CoA isomerase | Hexadecenoyl-CoA (n-C16:1CoA) <-> Trans-Hexadec-2-enoyl-CoA | cytosol | 5.3.3.8 | - | -
CTECOAI6: 3-cis-2-trans-enoyl-CoA isomerase | Tetradecenoyl-CoA (n-C14:1CoA) <-> Trans-Tetradec-2-enoyl-CoA | cytosol | 5.3.3.8 | - | -
HACD2: 3-hydroxyacyl-CoA dehydrogenase (3-oxohexanoyl-CoA) | 3-Oxohexanoyl-CoA + H+ + NADH <-> (S)-3-Hydroxyhexanoyl-CoA + NAD+ | cytosol | 1.1.1.211, 1.1.1.35 | - | -
ECOAH2: 3-hydroxyacyl-CoA dehydratase (3-hydroxyhexanoyl-CoA) | (S)-3-Hydroxyhexanoyl-CoA <-> H2O + Trans-Hex-2-enoyl-CoA | cytosol | 4.2.1.17, 4.2.1.74 | - | -